ecModel (SysBioChalmers/EnzymeConstrained_humanModels): Linoleate metabolism
Organism: Homo sapiens
30 reactions and 9 genes.

1. (arm) (arm_HMR_2441)
   13(S)-HPODE + H+ + NADPH => pmet_HMR_2441  (cytosol)
   Genes: GPX7 or PRDX6 or GPX4 or GPX2 or GPX1

2. (No1) (HMR_2441No1)
   4.1459e-07 prot_Q96SL4 [extracellular] + pmet_HMR_2441 [cytosol] => 13(S)-HODE [cytosol] + H2O [cytosol] + NADP+ [cytosol]
   Genes: GPX7

3. (No2) (HMR_2441No2)
   1.3275e-08 prot_P30041 [extracellular] + pmet_HMR_2441 [cytosol] => 13(S)-HODE [cytosol] + H2O [cytosol] + NADP+ [cytosol]
   Genes: PRDX6

4. (No3) (HMR_2441No3)
   3.0525e-06 prot_P36969 [extracellular] + pmet_HMR_2441 [cytosol] => 13(S)-HODE [cytosol] + H2O [cytosol] + NADP+ [cytosol]
   Genes: GPX4

5. (No4) (HMR_2441No4)
   4.1459e-07 prot_P18283 [extracellular] + pmet_HMR_2441 [cytosol] => 13(S)-HODE [cytosol] + H2O [cytosol] + NADP+ [cytosol]
   Genes: GPX2

6. (No5) (HMR_2441No5)
   4.1459e-07 prot_P07203 [extracellular] + pmet_HMR_2441 [cytosol] => 13(S)-HODE [cytosol] + H2O [cytosol] + NADP+ [cytosol]
   Genes: GPX1

7. (arm) (arm_HMR_2455)
   H+ + linoleate + NADPH + O2 => pmet_HMR_2455  (cytosol)
   Genes: CYP2D6 or CYP1A1 or CYP4F11

8. (No1) (HMR_2455No1)
   pmet_HMR_2455 [cytosol] + 2.1786e-05 prot_P10635 [extracellular] => 9(10)-EpOME [cytosol] + H2O [cytosol] + NADP+ [cytosol]
   Genes: CYP2D6

9. (No1) (HMR_2459No1)
   9(10)-EpOME [cytosol] + H2O [cytosol] + 0.00020745 prot_P07099 [extracellular] => 9,10-hydroxyoctadec-12(Z)-enoate [cytosol]
   Genes: EPHX1

10. (reversible) (No1) (HMR_2459_REVNo1)
   9,10-hydroxyoctadec-12(Z)-enoate [cytosol] + 0.00020745 prot_P07099 [extracellular] => 9(10)-EpOME [cytosol] + H2O [cytosol]
   Genes: EPHX1

11. (No2) (HMR_2455No2)
   2.1786e-05 prot_P04798 [extracellular] + pmet_HMR_2455 [cytosol] => 9(10)-EpOME [cytosol] + H2O [cytosol] + NADP+ [cytosol]
   Genes: CYP1A1

12. (No3) (HMR_2455No3)
   pmet_HMR_2455 [cytosol] + 0.0006065 prot_Q9HBI6 [extracellular] => 9(10)-EpOME [cytosol] + H2O [cytosol] + NADP+ [cytosol]
   Genes: CYP4F11

13. (arm) (arm_HMR_2456)
   H+ + linoleate + NADPH + O2 => pmet_HMR_2456  (endoplasmic reticulum)
   Genes: CYP2D6 or CYP1A1 or CYP4F11

14. (No1) (HMR_2456No1)
   2.1786e-05 prot_P10635 [extracellular] + pmet_HMR_2456 [endoplasmic reticulum] => 9(10)-EpOME [endoplasmic reticulum] + H2O [endoplasmic reticulum] + NADP+ [endoplasmic reticulum]
   Genes: CYP2D6

15. (No1) (HMR_2460No1)
   9(10)-EpOME [endoplasmic reticulum] + H2O [endoplasmic reticulum] + 0.00020745 prot_P07099 [extracellular] => 9,10-hydroxyoctadec-12(Z)-enoate [endoplasmic reticulum]
   Genes: EPHX1

16. (reversible) (No1) (HMR_2460_REVNo1)
   9,10-hydroxyoctadec-12(Z)-enoate [endoplasmic reticulum] + 0.00020745 prot_P07099 [extracellular] => 9(10)-EpOME [endoplasmic reticulum] + H2O [endoplasmic reticulum]
   Genes: EPHX1

17. (No2) (HMR_2456No2)
   2.1786e-05 prot_P04798 [extracellular] + pmet_HMR_2456 [endoplasmic reticulum] => 9(10)-EpOME [endoplasmic reticulum] + H2O [endoplasmic reticulum] + NADP+ [endoplasmic reticulum]
   Genes: CYP1A1

18. (No3) (HMR_2456No3)
   0.0006065 prot_Q9HBI6 [extracellular] + pmet_HMR_2456 [endoplasmic reticulum] => 9(10)-EpOME [endoplasmic reticulum] + H2O [endoplasmic reticulum] + NADP+ [endoplasmic reticulum]
   Genes: CYP4F11

19. (arm) (arm_HMR_2457)
   H+ + linoleate + NADPH + O2 => pmet_HMR_2457  (cytosol)
   Genes: CYP2D6 or CYP1A1 or CYP4F11

20. (No1) (HMR_2457No1)
   2.1786e-05 prot_P10635 [extracellular] + pmet_HMR_2457 [cytosol] => 12(13)-EpOME [cytosol] + H2O [cytosol] + NADP+ [cytosol]
   Genes: CYP2D6

21. (No1) (HMR_2465No1)
   12(13)-EpOME [cytosol] + H2O [cytosol] + 0.00020745 prot_P07099 [extracellular] => 12,13-hydroxyoctadec-9(z)-enoate [cytosol]
   Genes: EPHX1

22. (reversible) (No1) (HMR_2465_REVNo1)
   12,13-hydroxyoctadec-9(z)-enoate [cytosol] + 0.00020745 prot_P07099 [extracellular] => 12(13)-EpOME [cytosol] + H2O [cytosol]
   Genes: EPHX1

23. (No2) (HMR_2457No2)
   2.1786e-05 prot_P04798 [extracellular] + pmet_HMR_2457 [cytosol] => 12(13)-EpOME [cytosol] + H2O [cytosol] + NADP+ [cytosol]
   Genes: CYP1A1

24. (No3) (HMR_2457No3)
   0.0006065 prot_Q9HBI6 [extracellular] + pmet_HMR_2457 [cytosol] => 12(13)-EpOME [cytosol] + H2O [cytosol] + NADP+ [cytosol]
   Genes: CYP4F11

25. (arm) (arm_HMR_2458)
   H+ + linoleate + NADPH + O2 => pmet_HMR_2458  (endoplasmic reticulum)
   Genes: CYP2D6 or CYP1A1 or CYP4F11

26. (No1) (HMR_2458No1)
   2.1786e-05 prot_P10635 [extracellular] + pmet_HMR_2458 [endoplasmic reticulum] => 12(13)-EpOME [endoplasmic reticulum] + H2O [endoplasmic reticulum] + NADP+ [endoplasmic reticulum]
   Genes: CYP2D6

27. (No1) (HMR_2466No1)
   12(13)-EpOME [endoplasmic reticulum] + H2O [endoplasmic reticulum] + 0.00020745 prot_P07099 [extracellular] => 12,13-hydroxyoctadec-9(z)-enoate [endoplasmic reticulum]
   Genes: EPHX1

28. (reversible) (No1) (HMR_2466_REVNo1)
   12,13-hydroxyoctadec-9(z)-enoate [endoplasmic reticulum] + 0.00020745 prot_P07099 [extracellular] => 12(13)-EpOME [endoplasmic reticulum] + H2O [endoplasmic reticulum]
   Genes: EPHX1

29. (No2) (HMR_2458No2)
   2.1786e-05 prot_P04798 [extracellular] + pmet_HMR_2458 [endoplasmic reticulum] => 12(13)-EpOME [endoplasmic reticulum] + H2O [endoplasmic reticulum] + NADP+ [endoplasmic reticulum]
   Genes: CYP1A1

30. (No3) (HMR_2458No3)
   0.0006065 prot_Q9HBI6 [extracellular] + pmet_HMR_2458 [endoplasmic reticulum] => 12(13)-EpOME [endoplasmic reticulum] + H2O [endoplasmic reticulum] + NADP+ [endoplasmic reticulum]
   Genes: CYP4F11

Genes: GPX7, PRDX6, GPX4, GPX2, GPX1, CYP2D6, CYP1A1, CYP4F11, EPHX1